A KEGG organism pathway
Organism: Kluyvera cryocrescens (Prokaryotes > Bacteria > Enterobacteria > Kluyvera) (part 2 of 2)
Derived from the reference map by orthology, which does not show that the pathway is active here.

[Further reactions]
- (S)-3-Hydroxybutanoyl-CoA <=> Acetoacetyl-CoA. (S)-3-Hydroxybutanoyl-CoA + NADP+ <=> Acetoacetyl-CoA + NADPH + H+ (R01976, EC 1.1.1.157). Catalysed by 3-hydroxybutyryl-CoA dehydrogenase: RIN60_11665.
- 4-Methylcatechol <=> 3-Methyl-cis,cis-hexadienedioate. 4-Methylcatechol + Oxygen <=> 3-Methyl-cis,cis-hexadienedioate (R05299, EC 1.13.11.1). Catalysed by catechol 1,2-dioxygenase: catA.
- 3-Methyl-cis,cis-hexadienedioate <=> 3-Methylmuconolactone (R09229, EC 5.5.1.1). Catalysed by muconate cycloisomerase: RIN60_09595.
- L-Glutamate <=> L-Glutamine. 2 L-Glutamate + NADP+ <=> L-Glutamine + 2-Oxoglutarate + NADPH + H+ (R00114, EC 1.4.1.13). Catalysed by glutamate synthase (NADPH) large chain: gltB; glutamate synthase (NADPH) small chain: gltD.
- L-Glutamate <=> 2-Oxoglutarate. L-Glutamate + NAD+ + H2O <=> 2-Oxoglutarate + Ammonia + NADH + H+ (R00243, EC 1.4.1.3). Catalysed by glutamate dehydrogenase (NAD(P)+): RIN60_08855.
- 2-Oxoglutarate <=> Succinyl-CoA. 2-Oxoglutarate + CoA + NAD+ <=> Succinyl-CoA + CO2 + NADH + H+ (R08549, EC 1.2.1.105). Catalysed by 2-oxoglutarate dehydrogenase E1 component: sucA (RIN60_16305); dihydrolipoyl dehydrogenase: lpdA; 2-oxoglutarate dehydrogenase E2 component (dihydrolipoamide succinyltransferase): odhB (RIN60_16300).
- 4-Aminobutanoate <=> Succinate semialdehyde. 4-Aminobutanoate + 2-Oxoglutarate <=> Succinate semialdehyde + L-Glutamate (R01648, EC 2.6.1.19). Catalysed by 4-aminobutyrate aminotransferase: RIN60_01530.
- L-Glutamate <=> L-Glutamyl-tRNA(Glu). tRNA(Glu) + L-Glutamate + ATP <=> L-Glutamyl-tRNA(Glu) + Diphosphate + AMP (R05578, EC 6.1.1.17). Catalysed by glutamyl-tRNA synthetase: gltX (RIN60_06800).
- L-Glutamyl-tRNA(Glu) <=> (S)-4-Amino-5-oxopentanoate. L-Glutamyl-tRNA(Glu) + NADPH + H+ <=> (S)-4-Amino-5-oxopentanoate + tRNA(Glu) + NADP+ (R04109, EC 1.2.1.70). Catalysed by glutamyl-tRNA reductase: hemA (RIN60_09855).
- (S)-4-Amino-5-oxopentanoate <=> 5-Aminolevulinate. 5-Aminolevulinate <=> (S)-4-Amino-5-oxopentanoate (R02272, EC 5.4.3.8). Catalysed by glutamate-1-semialdehyde 2,1-aminomutase: hemL (RIN60_18670).
- 5-Aminolevulinate <=> Porphobilinogen. 2 5-Aminolevulinate <=> Porphobilinogen + 2 H2O (R00036, EC 4.2.1.24). Catalysed by porphobilinogen synthase: hemB (RIN60_17855).
- Porphobilinogen <=> Hydroxymethylbilane. 4 Porphobilinogen + H2O <=> Hydroxymethylbilane + 4 Ammonia (R00084, EC 2.5.1.61). Catalysed by hydroxymethylbilane synthase: hemC (RIN60_21745).
- Hydroxymethylbilane <=> Uroporphyrinogen III. Hydroxymethylbilane <=> Uroporphyrinogen III + H2O (R03165, EC 4.2.1.75). Catalysed by uroporphyrinogen-III synthase: hemD (RIN60_21750).
- Uroporphyrinogen III <=> Precorrin 2. 2 S-Adenosyl-L-methionine + Uroporphyrinogen III <=> 2 S-Adenosyl-L-homocysteine + Precorrin 2 (R03194, EC 2.1.1.107). Catalysed by uroporphyrin-III C-methyltransferase / precorrin-2 dehydrogenase / sirohydrochlorin ferrochelatase: cysG (RIN60_01870); uroporphyrin-III C-methyltransferase: hemX (RIN60_21755).
- Precorrin 2 <=> Sirohydrochlorin. Precorrin 2 + NAD+ <=> Sirohydrochlorin + NADH + H+ (R03947, EC 1.3.1.76). Catalysed by uroporphyrin-III C-methyltransferase / precorrin-2 dehydrogenase / sirohydrochlorin ferrochelatase: cysG.
- Isocitrate <=> Glyoxylate. Isocitrate <=> Succinate + Glyoxylate (R00479, EC 4.1.3.1). Catalysed by isocitrate/methylisocitrate lyase: aceA.
- 3-Phospho-D-glycerate <=> 3-Phosphonooxypyruvate. 3-Phospho-D-glycerate + NAD+ <=> 3-Phosphonooxypyruvate + NADH + H+ (R01513, EC 1.1.1.95). Catalysed by D-3-phosphoglycerate dehydrogenase / 2-oxoglutarate reductase: serA (RIN60_03960).
- Glycerone phosphate <=> Methylglyoxal. Glycerone phosphate <=> Methylglyoxal + Orthophosphate (R01016, EC 4.2.3.3). Catalysed by methylglyoxal synthase: mgsA (RIN60_15025).
- D-Ribose 5-phosphate <=> 5-Phospho-alpha-D-ribose 1-diphosphate. ATP + D-Ribose 5-phosphate <=> AMP + 5-Phospho-alpha-D-ribose 1-diphosphate (R01049, EC 2.7.6.1). Catalysed by ribose-phosphate pyrophosphokinase: prs (RIN60_09840).
- L-Serine <=> O-Acetyl-L-serine. L-Serine + Acetyl-CoA <=> O-Acetyl-L-serine + CoA (R00586, EC 2.3.1.30). Catalysed by serine O-acetyltransferase: cysE (RIN60_00905).
- Hydrogen sulfide + O-Acetyl-L-serine <=> Acetate + L-Cysteine. O-Acetyl-L-serine + Hydrogen sulfide <=> L-Cysteine + Acetate (R00897, EC 2.5.1.47). Catalysed by cysteine synthase: cysK (RIN60_06730), RIN60_17440.
- L-Serine <=> 5,10-Methylenetetrahydromethanopterin. L-Serine + 5,6,7,8-Tetrahydromethanopterin <=> 5,10-Methylenetetrahydromethanopterin + Glycine + H2O (R09099, EC 2.1.2.1). Catalysed by glycine hydroxymethyltransferase: glyA.
- 2-Phospho-D-glycerate <=> 3-Phospho-D-glycerate (R01518, EC 5.4.2.11, 5.4.2.12). Catalysed by 2,3-bisphosphoglycerate-dependent phosphoglycerate mutase: gpmA (RIN60_16155); 2,3-bisphosphoglycerate-independent phosphoglycerate mutase: gpmM (RIN60_00880); 2,3-bisphosphoglycerate-dependent phosphoglycerate mutase: gpmB (RIN60_19445).
- alpha-D-Glucose 6-phosphate <=> beta-D-Fructose 6-phosphate (R02740, EC 5.3.1.9). Catalysed by glucose-6-phosphate isomerase: pgi.
- 4-Hydroxybenzoate <=> Phenol. 4-Hydroxybenzoate <=> Phenol + CO2 (R01238, EC 4.1.1.61). Catalysed by vanillate/4-hydroxybenzoate decarboxylase subunit C: RIN60_04860; flavin prenyltransferase: RIN60_04095, RIN60_04855, RIN60_07115; vanillate/4-hydroxybenzoate decarboxylase subunit D: RIN60_04865.
- 3,4-Dihydroxybenzoate <=> 3-Carboxy-cis,cis-muconate. 3,4-Dihydroxybenzoate + Oxygen <=> 3-Carboxy-cis,cis-muconate (R01631, EC 1.13.11.3). Catalysed by protocatechuate 3,4-dioxygenase, alpha subunit: pcaG (RIN60_10605); protocatechuate 3,4-dioxygenase, beta subunit: pcaH (RIN60_10610).
- Formate <=> CO2. Formate + NAD+ <=> H+ + CO2 + NADH (R00519, EC 1.17.1.9). Catalysed by formate dehydrogenase major subunit: fdnG (RIN60_22435); formate dehydrogenase iron-sulfur subunit: fdxH (RIN60_22440); formate dehydrogenase subunit gamma: fdoI (RIN60_22445).
- 4-Hydroxybenzoate <=> 3,4-Dihydroxybenzoate. 4-Hydroxybenzoate + Oxygen + NADPH + H+ <=> 3,4-Dihydroxybenzoate + NADP+ + H2O (R01298, EC 1.14.13.2). Catalysed by p-hydroxybenzoate 3-monooxygenase: pobA (RIN60_19685).
- S-(Hydroxymethyl)glutathione <=> S-Formylglutathione. S-(Hydroxymethyl)glutathione + NAD+ <=> S-Formylglutathione + NADH + H+ (R06983, EC 1.1.1.284). Catalysed by S-(hydroxymethyl)glutathione dehydrogenase / alcohol dehydrogenase: RIN60_10580.
- S-Formylglutathione <=> Formate. S-Formylglutathione + H2O <=> Formate + Glutathione (R00527, EC 3.1.2.12). Catalysed by S-formylglutathione hydrolase: fghA (RIN60_07725).
- 3-Hydroxybenzaldehyde <=> 3-Hydroxybenzoate. 3-Hydroxybenzaldehyde + NAD+ + H2O <=> 3-Hydroxybenzoate + NADH + H+ (R07667, EC 1.2.1.28). Catalysed by benzaldehyde dehydrogenase (NAD): RIN60_11985.
- 4-Hydroxybenzaldehyde <=> 4-Hydroxybenzoate. 4-Hydroxybenzaldehyde + NAD+ + H2O <=> 4-Hydroxybenzoate + NADH + H+ (R01293, EC 1.2.1.28). Catalysed by benzaldehyde dehydrogenase (NAD): RIN60_11985.
- D-Gluconic acid <=> 6-Phospho-D-gluconate. ATP + D-Gluconic acid <=> ADP + 6-Phospho-D-gluconate (R01737, EC 2.7.1.12). Catalysed by gluconokinase: gntK (RIN60_01625), RIN60_19215.
- D-Gluconic acid <=> 2-Keto-D-gluconic acid. D-Gluconic acid + NADP+ <=> 2-Keto-D-gluconic acid + NADPH + H+ (R01739, EC 1.1.1.215). Catalysed by glyoxylate/hydroxypyruvate/2-ketogluconate reductase: ghrB.
- 2-Dehydro-3-deoxy-D-gluconate <=> (4S)-4,6-Dihydroxy-2,5-dioxohexanoate. 2-Dehydro-3-deoxy-D-gluconate + NAD+ <=> (4S)-4,6-Dihydroxy-2,5-dioxohexanoate + NADH + H+ (R01542, EC 1.1.1.127). Catalysed by 2-dehydro-3-deoxy-D-gluconate 5-dehydrogenase: kduD (RIN60_04270), kduD (RIN60_13075).
- L-Aspartate 4-semialdehyde <=> (2S,4S)-4-Hydroxy-2,3,4,5-tetrahydrodipicolinate. L-Aspartate 4-semialdehyde + Pyruvate <=> (2S,4S)-4-Hydroxy-2,3,4,5-tetrahydrodipicolinate + H2O (R10147, EC 4.3.3.7). Catalysed by 4-hydroxy-tetrahydrodipicolinate synthase: dapA (RIN60_06545).
- L-2,4-Diaminobutanoate <=> 1,3-Diaminopropane. L-2,4-Diaminobutanoate <=> 1,3-Diaminopropane + CO2 (R07650, EC 4.1.1.86). Catalysed by L-2,4-diaminobutyrate decarboxylase: RIN60_09830.
- 2-Oxohept-3-enedioate <=> 2,4-Dihydroxyhept-2-enedioate. 2-Oxohept-3-enedioate + H2O <=> 2,4-Dihydroxyhept-2-enedioate (R04132, EC 4.2.1.-). Catalysed by 2-oxo-hept-3-ene-1,7-dioate hydratase: hpaH (RIN60_17940).
- 3-Hydroxypimeloyl-CoA <=> 3-Oxopimeloyl-CoA. 3-Hydroxypimeloyl-CoA + NAD+ <=> 3-Oxopimeloyl-CoA + NADH + H+ (R05305, EC 1.1.1.35). Catalysed by 3-hydroxyacyl-CoA dehydrogenase / enoyl-CoA hydratase / 3-hydroxybutyryl-CoA epimerase: fadJ; 3-hydroxyacyl-CoA dehydrogenase / enoyl-CoA hydratase / 3-hydroxybutyryl-CoA epimerase / enoyl-CoA isomerase: fadB.
- 3-Oxopimeloyl-CoA <=> Glutaryl-CoA. 3-Oxopimeloyl-CoA + CoA <=> Glutaryl-CoA + Acetyl-CoA (R05586, EC 2.3.1.16). Catalysed by acetyl-CoA acyltransferase: fadI, fadA.
- Ammonia <=> L-Glutamine. ATP + L-Glutamate + Ammonia <=> ADP + Orthophosphate + L-Glutamine (R00253, EC 6.3.1.2). Catalysed by glutamine synthetase: glnA (RIN60_22485).
- Dimethyl sulfide <=> Dimethyl sulfoxide. Dimethyl sulfide + Menaquinone + H2O <=> Dimethyl sulfoxide + Menaquinol (R09501, EC 1.8.5.3). Catalysed by anaerobic dimethyl sulfoxide reductase subunit A: dmsA (RIN60_15295); anaerobic dimethyl sulfoxide reductase subunit B: RIN60_10830, RIN60_15290; anaerobic dimethyl sulfoxide reductase subunit C: RIN60_15285.
- Acrylic acid <=> Acrylamide. Acrylic acid + Ammonia <=> Acrylamide + H2O (R05551, EC 3.5.1.4). Catalysed by amidase: RIN60_09545.
- 3'-Phosphoadenylyl sulfate <=> Adenylyl sulfate. 3'-Phosphoadenylyl sulfate + H2O <=> Adenylyl sulfate + Orthophosphate (R00508, EC 3.1.3.7). Catalysed by 3'(2'), 5'-bisphosphate nucleotidase: cysQ (RIN60_20290).
- O-Succinyl-L-homoserine + Hydrogen sulfide <=> L-Homocysteine + Succinate (R01288, EC 2.5.1.48). Catalysed by cystathionine gamma-synthase: metB (RIN60_22195).
- 3-Oxoadipate <=> 3-Oxoadipyl-CoA. Succinyl-CoA + 3-Oxoadipate <=> Succinate + 3-Oxoadipyl-CoA (R02990, EC 2.8.3.6). Catalysed by 3-oxoadipate CoA-transferase, alpha subunit: RIN60_12020; 3-oxoadipate CoA-transferase, beta subunit: RIN60_12015.
- Thiosulfate <=> Sulfite. Thiosulfate + Cyanide ion <=> Sulfite + Thiocyanate (R01931, EC 2.8.1.1). Catalysed by thiosulfate/3-mercaptopyruvate sulfurtransferase: sseA (RIN60_06305); thiosulfate sulfurtransferase: glpE (RIN60_01675); thiosulfate sulfurtransferase: pspE (RIN60_12450).
- Carbamoyl phosphate <=> Ammonia + CO2. ATP + Ammonia + HCO3- <=> ADP + Carbamoyl phosphate + H2O (R00150, EC 2.7.2.2). Catalysed by carbamate kinase: RIN60_20740.
- D-Glucose 1-phosphate <=> UDP-glucose. UTP + D-Glucose 1-phosphate <=> Diphosphate + UDP-glucose (R00289, EC 2.7.7.9). Catalysed by UTP--glucose-1-phosphate uridylyltransferase: galF (RIN60_08265), galU (RIN60_10035).
- UDP-glucose <=> UDP-glucuronate. UDP-glucose + H2O + 2 NAD+ <=> UDP-glucuronate + 2 NADH + 2 H+ (R00286, EC 1.1.1.22). Catalysed by UDPglucose 6-dehydrogenase: ugd (RIN60_08320).
- O-Phospho-L-serine <=> L-Serine. O-Phospho-L-serine + H2O <=> L-Serine + Orthophosphate (R00582, EC 3.1.3.3). Catalysed by phosphoserine phosphatase: serB (RIN60_19535).
- (R)-Lactate <=> Pyruvate. (R)-Lactate + NAD+ <=> Pyruvate + NADH + H+ (R00704, EC 1.1.1.28). Catalysed by D-lactate dehydrogenase (quinone): dld (RIN60_07850); D-lactate dehydrogenase: RIN60_12585.
- Ethanol <=> Acetaldehyde. Ethanol + NADP+ <=> Acetaldehyde + NADPH + H+ (R00746, EC 1.1.1.2). Catalysed by alcohol/geraniol dehydrogenase (NADP+): RIN60_19990; alcohol dehydrogenase (NADP+): RIN60_11265, RIN60_11300, RIN60_11500.
- Ethanol <=> Acetaldehyde. Ethanol + NAD+ <=> Acetaldehyde + NADH + H+ (R00754, EC 1.1.1.1). Catalysed by alcohol dehydrogenase: fucO (RIN60_22355); S-(hydroxymethyl)glutathione dehydrogenase / alcohol dehydrogenase: RIN60_10580; acetaldehyde dehydrogenase / alcohol dehydrogenase: adhE; alcohol dehydrogenase, propanol-preferring: adhP (RIN60_11520); alcohol dehydrogenase: fucO (RIN60_22355), yiaY (RIN60_00965).
- D-Fructose 1-phosphate <=> Glycerone phosphate. D-Fructose 1-phosphate <=> Glycerone phosphate + D-Glyceraldehyde (R02568, EC 4.1.2.13). Catalysed by fructose-bisphosphate aldolase, class II: fbaA; fructose-bisphosphate aldolase, class I: fbaB.
- D-Glucose 1-phosphate <=> alpha-D-Glucose. D-Glucose 1-phosphate + H2O <=> alpha-D-Glucose + Orthophosphate (R00947, EC 3.1.3.10). Catalysed by glucose-1-phosphatase: agp (RIN60_04755); glucose-1-phosphatase: yihX (RIN60_22475).
- alpha-D-Glucose <=> beta-D-Glucose (R01602, EC 5.1.3.3). Catalysed by aldose 1-epimerase: galM (RIN60_16150).
- beta-D-Glucose <=> beta-D-Glucose 6-phosphate. ATP + beta-D-Glucose <=> ADP + beta-D-Glucose 6-phosphate (R01600, EC 2.7.1.2). Catalysed by glucokinase: glk (RIN60_06880).
- alpha-D-Glucose <=> alpha-D-Glucose 6-phosphate. ATP + alpha-D-Glucose <=> ADP + alpha-D-Glucose 6-phosphate (R01786, EC 2.7.1.2). Catalysed by glucokinase: glk.
- D-Glucose 1-phosphate <=> alpha-D-Glucose 6-phosphate (R00959, EC 5.4.2.2). Catalysed by phosphoglucomutase: pgm (RIN60_16435).
- Butanal <=> Butanoyl-CoA. Butanal + CoA + NAD+ <=> Butanoyl-CoA + NADH + H+ (R01172, EC 1.2.1.10). Catalysed by acetaldehyde dehydrogenase (acetylating): RIN60_14295; acetaldehyde dehydrogenase / alcohol dehydrogenase: adhE; acetaldehyde dehydrogenase: RIN60_10465.
- Benzoyl phosphate <=> Benzoate. Benzoyl phosphate + H2O <=> Benzoate + Orthophosphate (R01421, EC 3.6.1.7). Catalysed by acylphosphatase: yccX (RIN60_15005).
- D-Glucuronate <=> D-Fructuronate (R01482, EC 5.3.1.12). Catalysed by glucuronate isomerase: uxaC.
- Pyridoxine <=> Pyridoxal. Pyridoxine + NADP+ <=> Pyridoxal + NADPH + H+ (R01708, EC 1.1.1.65). Catalysed by pyridoxine 4-dehydrogenase: RIN60_10480.
- Pyridoxamine <=> Pyridoxal. Pyridoxamine + H2O + Oxygen <=> Pyridoxal + Ammonia + Hydrogen peroxide (R01710, EC 1.4.3.5). Catalysed by pyridoxamine 5'-phosphate oxidase: pdxH (RIN60_12295).
- Pyridoxine <=> Pyridoxal. Pyridoxine + Oxygen <=> Pyridoxal + Hydrogen peroxide (R01711, EC 1.4.3.5). Catalysed by pyridoxamine 5'-phosphate oxidase: pdxH.
- L-Homoserine <=> O-Phospho-L-homoserine. ATP + L-Homoserine <=> ADP + O-Phospho-L-homoserine (R01771, EC 2.7.1.39). Catalysed by homoserine kinase: thrB (RIN60_19410).
- O-Phospho-L-homoserine <=> L-Threonine. O-Phospho-L-homoserine + H2O <=> L-Threonine + Orthophosphate (R01466, EC 4.2.3.1). Catalysed by threonine synthase: thrC (RIN60_19405).
- L-Threonine <=> Glycine. L-Threonine <=> Glycine + Acetaldehyde (R00751, EC 4.1.2.48). Catalysed by threonine aldolase: ltaE (RIN60_15460).
- L-Homoserine <=> L-Aspartate 4-semialdehyde. L-Homoserine + NAD+ <=> L-Aspartate 4-semialdehyde + NADH + H+ (R01773, EC 1.1.1.3). Catalysed by bifunctional aspartokinase / homoserine dehydrogenase 1: thrA; bifunctional aspartokinase / homoserine dehydrogenase 2: RIN60_22190.
- L-Homoserine <=> L-Aspartate 4-semialdehyde. L-Homoserine + NADP+ <=> L-Aspartate 4-semialdehyde + NADPH + H+ (R01775, EC 1.1.1.3). Catalysed by bifunctional aspartokinase / homoserine dehydrogenase 1: thrA; bifunctional aspartokinase / homoserine dehydrogenase 2: RIN60_22190.
- L-Homoserine <=> O-Succinyl-L-homoserine. Succinyl-CoA + L-Homoserine <=> CoA + O-Succinyl-L-homoserine (R01777, EC 2.3.1.46). Catalysed by homoserine O-succinyltransferase/O-acetyltransferase: metA (RIN60_21295).
- Pectin <=> Pectate. Pectin + n H2O <=> n Methanol + Pectate (R02362, EC 3.1.1.11). Catalysed by pectinesterase: RIN60_11990, RIN60_16090.
- Pectate <=> 4-(4-Deoxy-alpha-D-gluc-4-enuronosyl)-D-galacturonate. Pectate <=> 4-(4-Deoxy-alpha-D-gluc-4-enuronosyl)-D-galacturonate + Pectate (R02361, EC 4.2.2.9). Catalysed by pectate disaccharide-lyase: RIN60_22700.
- 4-(4-Deoxy-alpha-D-gluc-4-enuronosyl)-D-galacturonate <=> 5-Dehydro-4-deoxy-D-glucuronate. 4-(4-Deoxy-alpha-D-gluc-4-enuronosyl)-D-galacturonate <=> 2 5-Dehydro-4-deoxy-D-glucuronate (R04382, EC 4.2.2.6). Catalysed by oligogalacturonide lyase: RIN60_04260, RIN60_04280.
- L-Rhamnose <=> L-Rhamnulose (R02437, EC 5.3.1.14). Catalysed by L-rhamnose isomerase: rhaA (RIN60_22325).
- L-Rhamnulose <=> L-Rhamnulose 1-phosphate. ATP + L-Rhamnulose <=> ADP + L-Rhamnulose 1-phosphate (R03014, EC 2.7.1.5). Catalysed by rhamnulokinase: rhaB (RIN60_22320).
- L-Rhamnulose 1-phosphate <=> (S)-Lactaldehyde + Glycerone phosphate. L-Rhamnulose 1-phosphate <=> Glycerone phosphate + (S)-Lactaldehyde (R02263, EC 4.1.2.19). Catalysed by rhamnulose-1-phosphate aldolase: rhaD (RIN60_22330).
- (S)-Lactaldehyde <=> (S)-Lactate. (S)-Lactaldehyde + NAD+ + H2O <=> (S)-Lactate + NADH + H+ (R01446, EC 1.2.1.22). Catalysed by lactaldehyde dehydrogenase / glycolaldehyde dehydrogenase: aldA.
- (S)-Lactate <=> Pyruvate. (S)-Lactate + NAD+ <=> Pyruvate + NADH + H+ (R00703, EC 1.1.1.27). Catalysed by L-lactate dehydrogenase: RIN60_10980.
- D-Mannonate <=> D-Fructuronate. D-Mannonate + NAD+ <=> D-Fructuronate + NADH + H+ (R02454, EC 1.1.1.57). Catalysed by fructuronate reductase: RIN60_10880.
- 4-Hydroxyphenylacetate <=> 3,4-Dihydroxyphenylacetate. 4-Hydroxyphenylacetate + Oxygen + NADH + H+ <=> 3,4-Dihydroxyphenylacetate + NAD+ + H2O (R02698, EC 1.14.14.9). Catalysed by 4-hydroxyphenylacetate 3-monooxygenase: hpaB (RIN60_17920); flavin reductase (NADH): RIN60_17915.
- N-Succinyl-LL-2,6-diaminoheptanedioate <=> LL-2,6-Diaminoheptanedioate. N-Succinyl-LL-2,6-diaminoheptanedioate + H2O <=> Succinate + LL-2,6-Diaminoheptanedioate (R02734, EC 3.5.1.18). Catalysed by succinyl-diaminopimelate desuccinylase: dapE (RIN60_06580).
- LL-2,6-Diaminoheptanedioate <=> meso-2,6-Diaminoheptanedioate (R02735, EC 5.1.1.7). Catalysed by diaminopimelate epimerase: dapF (RIN60_21725).
- meso-2,6-Diaminoheptanedioate <=> L-Lysine. meso-2,6-Diaminoheptanedioate <=> L-Lysine + CO2 (R00451, EC 4.1.1.20). Catalysed by diaminopimelate decarboxylase: lysA (RIN60_04335).
- L-Fucose <=> L-Fuculose (R03163, EC 5.3.1.25, 5.3.1.3). Catalysed by L-fucose/D-arabinose isomerase: fucI (RIN60_04635).
- L-Fuculose <=> L-Fuculose 1-phosphate. ATP + L-Fuculose <=> ADP + L-Fuculose 1-phosphate (R03241, EC 2.7.1.51). Catalysed by L-fuculokinase: fucK (RIN60_04630).
- L-Fuculose 1-phosphate <=> (S)-Lactaldehyde + Glycerone phosphate. L-Fuculose 1-phosphate <=> Glycerone phosphate + (S)-Lactaldehyde (R02262, EC 4.1.2.17). Catalysed by L-fuculose-phosphate aldolase: fucA (RIN60_04645).
- D-Fructose <=> D-Fructose 1-phosphate. Protein N(pi)-phospho-L-histidine + D-Fructose <=> Protein histidine + D-Fructose 1-phosphate (R03232, EC 2.7.1.202). Catalysed by fructose PTS system EIIB component: RIN60_15680; fructose PTS system EIIBC or EIIC component: fruA (RIN60_07675), RIN60_15685.
- 2-Carboxy-2,5-dihydro-5-oxofuran-2-acetate <=> 3-Carboxy-cis,cis-muconate (R03307, EC 5.5.1.2). Catalysed by 3-carboxy-cis,cis-muconate cycloisomerase: RIN60_12005.
- 2-Carboxy-2,5-dihydro-5-oxofuran-2-acetate <=> 2-Oxo-2,3-dihydrofuran-5-acetate. 2-Carboxy-2,5-dihydro-5-oxofuran-2-acetate <=> 2-Oxo-2,3-dihydrofuran-5-acetate + CO2 (R03470, EC 4.1.1.44). Catalysed by 4-carboxymuconolactone decarboxylase: pcaC (RIN60_11995), RIN60_22185.
- Geraniol <=> Geranial. Geraniol + NADP+ <=> Geranial + NADPH + H+ (R03581, EC 1.1.1.183). Catalysed by alcohol/geraniol dehydrogenase (NADP+): RIN60_19990.
- 7-Methyl-3-oxo-6-octenoyl-CoA <=> 5-Methylhex-4-enoyl-CoA + Acetyl-CoA. 7-Methyl-3-oxo-6-octenoyl-CoA + CoA <=> 5-Methylhex-4-enoyl-CoA + Acetyl-CoA (R08091, EC 2.3.1.16). Catalysed by acetyl-CoA acyltransferase: fadI, fadA.
- (2E)-5-Methylhexa-2,4-dienoyl-CoA <=> 3-Hydroxy-5-methylhex-4-enoyl-CoA. (2E)-5-Methylhexa-2,4-dienoyl-CoA + H2O <=> 3-Hydroxy-5-methylhex-4-enoyl-CoA (R08093, EC 4.2.1.17). Catalysed by enoyl-CoA hydratase: paaF; 3-hydroxyacyl-CoA dehydrogenase / enoyl-CoA hydratase / 3-hydroxybutyryl-CoA epimerase: fadJ; 3-hydroxyacyl-CoA dehydrogenase / enoyl-CoA hydratase / 3-hydroxybutyryl-CoA epimerase / enoyl-CoA isomerase: fadB.
- 3-Hydroxy-5-methylhex-4-enoyl-CoA <=> 5-Methyl-3-oxo-4-hexenoyl-CoA. 3-Hydroxy-5-methylhex-4-enoyl-CoA + NAD+ <=> 5-Methyl-3-oxo-4-hexenoyl-CoA + NADH + H+ (R08094, EC 1.1.1.35). Catalysed by 3-hydroxyacyl-CoA dehydrogenase / enoyl-CoA hydratase / 3-hydroxybutyryl-CoA epimerase: fadJ; 3-hydroxyacyl-CoA dehydrogenase / enoyl-CoA hydratase / 3-hydroxybutyryl-CoA epimerase / enoyl-CoA isomerase: fadB.
- 5-Methyl-3-oxo-4-hexenoyl-CoA <=> 3-Methylcrotonyl-CoA. 5-Methyl-3-oxo-4-hexenoyl-CoA + CoA <=> 3-Methylcrotonyl-CoA + Acetyl-CoA (R08095, EC 2.3.1.16). Catalysed by acetyl-CoA acyltransferase: fadI, fadA.
- 2-Aminoethylphosphonate <=> Phosphonoacetaldehyde. 2-Aminoethylphosphonate + Pyruvate <=> Phosphonoacetaldehyde + L-Alanine (R04152, EC 2.6.1.37). Catalysed by 2-aminoethylphosphonate-pyruvate transaminase: phnW (RIN60_00205).
- O-Phospho-L-serine <=> 3-Phosphonooxypyruvate. O-Phospho-L-serine + 2-Oxoglutarate <=> 3-Phosphonooxypyruvate + L-Glutamate (R04173, EC 2.6.1.52). Catalysed by phosphoserine aminotransferase: serC (RIN60_15245).
- 2,3,4,5-Tetrahydrodipicolinate <=> (2S,4S)-4-Hydroxy-2,3,4,5-tetrahydrodipicolinate. 2,3,4,5-Tetrahydrodipicolinate + NAD+ + H2O <=> (2S,4S)-4-Hydroxy-2,3,4,5-tetrahydrodipicolinate + NADH + H+ (R04198, EC 1.17.1.8). Catalysed by 4-hydroxy-tetrahydrodipicolinate reductase: dapB (RIN60_19280).
- 2,3,4,5-Tetrahydrodipicolinate <=> (2S,4S)-4-Hydroxy-2,3,4,5-tetrahydrodipicolinate. 2,3,4,5-Tetrahydrodipicolinate + NADP+ + H2O <=> (2S,4S)-4-Hydroxy-2,3,4,5-tetrahydrodipicolinate + NADPH + H+ (R04199, EC 1.17.1.8). Catalysed by 4-hydroxy-tetrahydrodipicolinate reductase: dapB.
- 3-Chloro-cis,cis-muconate <=> Protoanemonin. 3-Chloro-cis,cis-muconate <=> Protoanemonin + Hydrochloric acid + CO2 (R05390, EC 5.5.1.1). Catalysed by muconate cycloisomerase: RIN60_09595.
- Protoanemonin <=> cis-Acetylacrylate. Protoanemonin + H2O <=> cis-Acetylacrylate (R05510, EC 3.1.1.45). Catalysed by carboxymethylenebutenolidase: RIN60_21635.
- N-Succinyl-LL-2,6-diaminoheptanedioate <=> N-Succinyl-2-L-amino-6-oxoheptanedioate. N-Succinyl-LL-2,6-diaminoheptanedioate + 2-Oxoglutarate <=> N-Succinyl-2-L-amino-6-oxoheptanedioate + L-Glutamate (R04475, EC 2.6.1.17). Catalysed by acetylornithine/N-succinyldiaminopimelate aminotransferase: RIN60_01900.
- cis-4-Carboxymethylenebut-2-en-4-olide <=> 2-Maleylacetate. cis-4-Carboxymethylenebut-2-en-4-olide + H2O <=> 2-Maleylacetate (R03893, EC 3.1.1.45). Catalysed by carboxymethylenebutenolidase: RIN60_21635.
- Chloroacetaldehyde <=> Chloroacetic acid. Chloroacetaldehyde + NAD+ + H2O <=> Chloroacetic acid + NADH + H+ (R05286, EC 1.2.1.3). Catalysed by aldehyde dehydrogenase (NAD+): RIN60_07165.
- 4-Methylmuconolactone <=> 3-Methyl-cis,cis-hexadienedioate (R05300, EC 5.5.1.1). Catalysed by muconate cycloisomerase: RIN60_09595.
- trans-3-Chloro-2-propene-1-ol <=> trans-3-Chloroallyl aldehyde. trans-3-Chloro-2-propene-1-ol + NAD+ <=> trans-3-Chloroallyl aldehyde + NADH + H+ (R05233, EC 1.1.1.1). Catalysed by alcohol dehydrogenase: fucO; S-(hydroxymethyl)glutathione dehydrogenase / alcohol dehydrogenase: RIN60_10580; acetaldehyde dehydrogenase / alcohol dehydrogenase: adhE; alcohol dehydrogenase, propanol-preferring: adhP; alcohol dehydrogenase: fucO, yiaY.
- trans-3-Chloroallyl aldehyde <=> trans-3-Chloroacrylic acid. trans-3-Chloroallyl aldehyde + H2O <=> trans-3-Chloroacrylic acid + 2 H+ (R05237, EC 1.2.1.3). Catalysed by aldehyde dehydrogenase (NAD+): RIN60_07165.
- cis-3-Chloro-2-propene-1-ol <=> cis-3-Chloroallyl aldehyde. cis-3-Chloro-2-propene-1-ol + NAD+ <=> cis-3-Chloroallyl aldehyde + NADH + H+ (R05234, EC 1.1.1.1). Catalysed by alcohol dehydrogenase: fucO; S-(hydroxymethyl)glutathione dehydrogenase / alcohol dehydrogenase: RIN60_10580; acetaldehyde dehydrogenase / alcohol dehydrogenase: adhE; alcohol dehydrogenase, propanol-preferring: adhP; alcohol dehydrogenase: fucO, yiaY.
- cis-3-Chloroallyl aldehyde <=> cis-3-Chloroacrylic acid. cis-3-Chloroallyl aldehyde + H2O <=> cis-3-Chloroacrylic acid + 2 H+ (R05238, EC 1.2.1.3). Catalysed by aldehyde dehydrogenase (NAD+): RIN60_07165.
- Phenylacetaldehyde <=> Phenylacetic acid. Phenylacetaldehyde + NAD+ + H2O <=> Phenylacetic acid + NADH + H+ (R02536, EC 1.2.1.39). Catalysed by phenylacetaldehyde dehydrogenase: RIN60_11905.
- Benzoylacetyl-CoA <=> Benzoyl-CoA. Benzoylacetyl-CoA + CoA <=> Benzoyl-CoA + Acetyl-CoA (R05506, EC 2.3.1.16). Catalysed by acetyl-CoA acyltransferase: fadI, fadA.
- 3-(2,3-Dihydroxyphenyl)propanoate <=> 2-Hydroxy-6-oxonona-2,4-diene-1,9-dioate. 3-(2,3-Dihydroxyphenyl)propanoate + Oxygen <=> 2-Hydroxy-6-oxonona-2,4-diene-1,9-dioate (R04376, EC 1.13.11.16). Catalysed by 2,3-dihydroxyphenylpropionate 1,2-dioxygenase: mhpB.
- 3-(3-Hydroxyphenyl)propanoic acid <=> 3-(2,3-Dihydroxyphenyl)propanoate. 3-(3-Hydroxyphenyl)propanoic acid + Oxygen + NADH + H+ <=> 3-(2,3-Dihydroxyphenyl)propanoate + H2O + NAD+ (R06786, EC 1.14.13.127). Catalysed by 3-(3-hydroxy-phenyl)propionate hydroxylase: RIN60_10445.
- Phenylpropanoate <=> cis-3-(Carboxy-ethyl)-3,5-cyclo-hexadiene-1,2-diol. Phenylpropanoate + Oxygen + NADH + H+ <=> cis-3-(Carboxy-ethyl)-3,5-cyclo-hexadiene-1,2-diol + NAD+ (R06782, EC 1.14.12.19). Catalysed by 3-phenylpropionate/trans-cinnamate dioxygenase ferredoxin reductase component: RIN60_03855, hcaD; 3-phenylpropionate/trans-cinnamate dioxygenase subunit alpha: RIN60_06210; 3-phenylpropionate/trans-cinnamate dioxygenase subunit beta: RIN60_06205; 3-phenylpropionate/trans-cinnamate dioxygenase ferredoxin component: RIN60_06200.
- cis-3-(Carboxy-ethyl)-3,5-cyclo-hexadiene-1,2-diol <=> 3-(2,3-Dihydroxyphenyl)propanoate. cis-3-(Carboxy-ethyl)-3,5-cyclo-hexadiene-1,2-diol + NAD+ <=> 3-(2,3-Dihydroxyphenyl)propanoate + NADH + H+ (R06784, EC 1.3.1.87). Catalysed by 2,3-dihydroxy-2,3-dihydrophenylpropionate dehydrogenase: hcaB.
- 4-Chlorocatechol <=> 3-Chloro-cis,cis-muconate. 4-Chlorocatechol + Oxygen <=> 3-Chloro-cis,cis-muconate (R04258, EC 1.13.11.1). Catalysed by catechol 1,2-dioxygenase: catA.
- cis-2-Chloro-4-carboxymethylenebut-2-en-1,4-olide <=> 2-Chloromaleylacetate. cis-2-Chloro-4-carboxymethylenebut-2-en-1,4-olide + H2O <=> 2-Chloromaleylacetate (R05511, EC 3.1.1.45). Catalysed by carboxymethylenebutenolidase: RIN60_21635.
- trans-4-Carboxymethylenebut-2-en-4-olide <=> 2-Maleylacetate. trans-4-Carboxymethylenebut-2-en-4-olide + H2O <=> 2-Maleylacetate (R06838, EC 3.1.1.45). Catalysed by carboxymethylenebutenolidase: RIN60_21635.
- Urea-1-carboxylate <=> CO2. Urea-1-carboxylate + H2O <=> 2 CO2 + 2 Ammonia (R00005, EC 3.5.1.54). Catalysed by allophanate hydrolase: atzF (RIN60_18090).
- D-Mannonate <=> 2-Dehydro-3-deoxy-D-gluconate. D-Mannonate <=> 2-Dehydro-3-deoxy-D-gluconate + H2O (R05606, EC 4.2.1.8). Catalysed by mannonate dehydratase: uxuA (RIN60_07645); mannonate dehydratase: RIN60_05695, rspA (RIN60_10865).
- 2,5-Dichloro-carboxymethylenebut-2-en-4-olide <=> 2,5-Dichloro-4-oxohex-2-enedioate. 2,5-Dichloro-carboxymethylenebut-2-en-4-olide + H2O <=> 2,5-Dichloro-4-oxohex-2-enedioate (R06835, EC 3.1.1.45). Catalysed by carboxymethylenebutenolidase: RIN60_21635.
- 1-Hydroxymethylnaphthalene <=> 1-Naphthaldehyde. 1-Hydroxymethylnaphthalene + NAD+ <=> 1-Naphthaldehyde + NADH + H+ (R06917, EC 1.1.1.1). Catalysed by alcohol dehydrogenase: fucO; S-(hydroxymethyl)glutathione dehydrogenase / alcohol dehydrogenase: RIN60_10580; acetaldehyde dehydrogenase / alcohol dehydrogenase: adhE; alcohol dehydrogenase, propanol-preferring: adhP; alcohol dehydrogenase: fucO, yiaY.
- (2-Naphthyl)methanol <=> 2-Naphthaldehyde. (2-Naphthyl)methanol + NAD+ <=> 2-Naphthaldehyde + NADH + H+ (R06927, EC 1.1.1.1). Catalysed by alcohol dehydrogenase: fucO; S-(hydroxymethyl)glutathione dehydrogenase / alcohol dehydrogenase: RIN60_10580; acetaldehyde dehydrogenase / alcohol dehydrogenase: adhE; alcohol dehydrogenase, propanol-preferring: adhP; alcohol dehydrogenase: fucO, yiaY.
- 2-Phenylacetamide <=> Phenylacetic acid. 2-Phenylacetamide + H2O <=> Phenylacetic acid + Ammonia (R02540, EC 3.5.1.4). Catalysed by amidase: RIN60_09545.
- Benzamide <=> Benzoate. Benzamide + H2O <=> Benzoate + Ammonia (R05590, EC 3.5.1.4). Catalysed by amidase: RIN60_09545.
- Trinitrotoluene <=> 4-Hydroxylamino-2,6-dinitrotoluene. Trinitrotoluene + 2 NADPH + 2 H+ <=> 4-Hydroxylamino-2,6-dinitrotoluene + 2 NADP+ + H2O (R08014, EC 1.-.-.-). Catalysed by nitroreductase: nfsA (RIN60_15580); nitroreductase / dihydropteridine reductase: nfsB (RIN60_16960); N-ethylmaleimide reductase: RIN60_00590, RIN60_12355.
- Trinitrotoluene <=> 4-Hydroxylamino-2,6-dinitrotoluene. Trinitrotoluene + 2 NADH + 2 H+ <=> 4-Hydroxylamino-2,6-dinitrotoluene + 2 NAD+ + H2O (R08017, EC 1.-.-.-). Catalysed by nitroreductase: nfsA; nitroreductase / dihydropteridine reductase: nfsB; N-ethylmaleimide reductase: RIN60_00590, RIN60_12355.
- Trinitrotoluene <=> 2-Hydroxylamino-4,6-dinitrotoluene. Trinitrotoluene + 2 NADH + 2 H+ <=> 2-Hydroxylamino-4,6-dinitrotoluene + 2 NAD+ + H2O (R08042, EC 1.-.-.-). Catalysed by nitroreductase: nfsA; nitroreductase / dihydropteridine reductase: nfsB; N-ethylmaleimide reductase: RIN60_00590, RIN60_12355.
- Nerol <=> cis-Citral. Nerol + NADP+ <=> cis-Citral + NADPH + H+ (R08083, EC 1.1.1.183). Catalysed by alcohol/geraniol dehydrogenase (NADP+): RIN60_19990.
- 3-Fluorocatechol <=> 2-Fluoro-cis,cis-muconate. 3-Fluorocatechol + Oxygen <=> 2-Fluoro-cis,cis-muconate (R08114, EC 1.13.11.1). Catalysed by catechol 1,2-dioxygenase: catA.
- 5-Fluoromuconolactone <=> 2-Maleylacetate. 5-Fluoromuconolactone + H2O <=> 2-Maleylacetate + Hydrofluoric acid (R08120, EC 3.1.1.45). Catalysed by carboxymethylenebutenolidase: RIN60_21635.
- 4-Fluorocatechol <=> 3-Fluoro-cis,cis-muconate. 4-Fluorocatechol + Oxygen <=> 3-Fluoro-cis,cis-muconate (R08115, EC 1.13.11.1). Catalysed by catechol 1,2-dioxygenase: catA.
- 3-Fluoro-cis,cis-muconate <=> 4-Fluoromuconolactone (R08116, EC 5.5.1.1). Catalysed by muconate cycloisomerase: RIN60_09595.
- 4-Fluoromuconolactone <=> 2-Maleylacetate. 4-Fluoromuconolactone + H2O <=> 2-Maleylacetate + Hydrofluoric acid (R08121, EC 3.1.1.45). Catalysed by carboxymethylenebutenolidase: RIN60_21635.
- Tetrachlorocatechol <=> Tetrachloro-cis,cis-muconate. Tetrachlorocatechol + Oxygen <=> Tetrachloro-cis,cis-muconate (R09134, EC 1.13.11.1). Catalysed by catechol 1,2-dioxygenase: catA.
- 2,3,5-Trichlorodienelactone <=> 2,3,5-Trichloromaleylacetate. 2,3,5-Trichlorodienelactone + H2O <=> 2,3,5-Trichloromaleylacetate (R09136, EC 3.1.1.45). Catalysed by carboxymethylenebutenolidase: RIN60_21635.
- 3-Chloro-2-methyldienelactone <=> 3-Chloro-2-methylmaleylacetate. 3-Chloro-2-methyldienelactone + H2O <=> 3-Chloro-2-methylmaleylacetate (R09220, EC 3.1.1.45). Catalysed by carboxymethylenebutenolidase: RIN60_21635.
- 2-Chloro-5-methyl-cis-dienelactone <=> 2-Chloro-5-methylmaleylacetate. 2-Chloro-5-methyl-cis-dienelactone + H2O <=> 2-Chloro-5-methylmaleylacetate (R09222, EC 3.1.1.45). Catalysed by carboxymethylenebutenolidase: RIN60_21635.
- Gallate <=> 1,2,3-Trihydroxybenzene. Gallate <=> 1,2,3-Trihydroxybenzene + CO2 (R03247, EC 4.1.1.59). Catalysed by gallate decarboxylase subunit C: RIN60_04100.
- Methanesulfonic acid <=> Sulfite. Methanesulfonic acid + Reduced FMN + Oxygen <=> FMN + Sulfite + H2O + Formaldehyde (R10206, EC 1.14.14.34, 1.14.14.5). Catalysed by FMN reductase: ssuE (RIN60_15120); alkanesulfonate monooxygenase: ssuD (RIN60_13285).
- Oxamate <=> Ammonia + Oxalate. Oxamate + H2O <=> Oxalate + Ammonia (R11617, EC 3.5.1.126). Catalysed by oxamate amidohydrolase: RIN60_21050.
- 3,24-Dioxocholest-4-en-26-oyl-CoA <=> 3-Oxochol-4-en-24-oyl-CoA. 3,24-Dioxocholest-4-en-26-oyl-CoA + CoA <=> 3-Oxochol-4-en-24-oyl-CoA + Propanoyl-CoA (R13467, EC 2.3.1.16). Catalysed by acetyl-CoA acyltransferase: fadI, fadA.
- 3,22-Dioxochol-4-en-24-oyl-CoA <=> 3-Oxopregnene-20-carboxyl-CoA. 3,22-Dioxochol-4-en-24-oyl-CoA + CoA <=> 3-Oxopregnene-20-carboxyl-CoA + Acetyl-CoA (R13471, EC 2.3.1.16). Catalysed by acetyl-CoA acyltransferase: fadI, fadA.
- 3-[(3aS,4S,5R,7aS)-5-Hydroxy-7a-methyl-1-oxooctahydro-1H-inden-4-yl]-3-oxopropanoyl-CoA <=> (3aS,4S,5R,7aS)-5-Hydroxy-7a-methyl-1-oxooctahydro-1H-indene-4-carboxyl-CoA + Acetyl-CoA. 3-[(3aS,4S,5R,7aS)-5-Hydroxy-7a-methyl-1-oxooctahydro-1H-inden-4-yl]-3-oxopropanoyl-CoA + CoA <=> (3aS,4S,5R,7aS)-5-Hydroxy-7a-methyl-1-oxooctahydro-1H-indene-4-carboxyl-CoA + Acetyl-CoA (R13479, EC 2.3.1.16). Catalysed by acetyl-CoA acyltransferase: fadI, fadA.
- 9-Carboxy-6-methyl-3,7-dioxononanoyl-CoA <=> 7-Carboxy-4-methyl-5-oxoheptanoyl-CoA. 9-Carboxy-6-methyl-3,7-dioxononanoyl-CoA + CoA <=> 7-Carboxy-4-methyl-5-oxoheptanoyl-CoA + Acetyl-CoA (R13483, EC 2.3.1.16). Catalysed by acetyl-CoA acyltransferase: fadI, fadA.
- Guanidine <=> Carboxyguanidine. ATP + Guanidine + HCO3- <=> ADP + Orthophosphate + Carboxyguanidine (R13626, EC 6.3.4.26). Catalysed by urea/guanidine carboxylase: uca (RIN60_18085).

[Other genes on the map]
- kduI (RIN60_04265): 5-dehydro-4-deoxy-D-glucuronate isomerase [K01815; EC 5.3.1.17]
- fucU (RIN60_04625): L-fucose mutarotase [K02431; EC 5.1.3.29]
- fdx (RIN60_06280): ISC system 2Fe-2S type ferredoxin [K04755]
- RIN60_04320: cupin domain-containing protein [K26933; EC 4.2.99.25]
- RIN60_14455: cytochrome P450 [K27672; EC 1.14.15.40]

Name of this pathway: Microbial metabolism in diverse environments - Kluyvera cryocrescens
KEGG pathway kcy01120

[Modules complete in this genome]
- Pentose phosphate pathway (Pentose phosphate cycle) (M00004)
- Pentose phosphate pathway, oxidative phase, glucose-6P => ribulose-5P (M00006)
- Pentose phosphate pathway, non-oxidative phase, fructose-6P => ribose-5P (M00007)
- Entner-Doudoroff pathway, glucose-6P => glyceraldehyde-3P + pyruvate (M00008)
- Assimilatory sulfate reduction, sulfate => H2S (M00176)
- Homoprotocatechuate degradation, homoprotocatechuate => 2-oxohept-3-enedioate (M00533)
- Trans-cinnamate degradation, trans-cinnamate => acetyl-CoA (M00545)
- Assimilatory nitrate reduction, nitrate => ammonia (M00531)
- Dissimilatory nitrate reduction, nitrate => ammonia (M00530)
- Catechol ortho-cleavage, catechol => 3-oxoadipate (M00568)
- Galacturonate degradation, bacteria, galacturonate => pyruvate + glyceraldehyde-3P (M00631)
- Phosphate acetyltransferase-acetate kinase pathway, acetyl-CoA => acetate (M00579)
- CAM (Crassulacean acid metabolism), dark (M00168)
- Phenylacetate degradation, phenylaxetate => acetyl-CoA/succinyl-CoA (M00878)
